bin_19_unicycler (gzampieri/coco_paper): Fatty acid activation
Organism: an organism or community that the file does not name
3 reactions and 1 gene.
The model file names no subsystems; reactions are grouped by the subsystem or pathway that their identifiers have in BiGG, VMH, KEGG or MetaCyc, so a group may be only a fragment of its pathway.

reaction | equation | compartment | EC | gene rule | PMID
Fatty acid  CoA ligase  hexadecanoate | ATP + CoA + Hexadecanoate (n-C16:0) -> AMP + Palmitoyl-CoA (n-C16:0CoA) + Diphosphate | cytosol | 6.2.1.3 | bin_19_unicycler__20_9 | -
Fatty acid  CoA ligase  hexadecenoate | ATP + CoA + Hexadecenoate (n-C16:1) -> AMP + Hexadecenoyl-CoA (n-C16:1CoA) + Diphosphate | cytosol | - | bin_19_unicycler__20_9 | -
Fatty acid  CoA ligase  octadecenoate | ATP + CoA + Octadecenoate (n-C18:1) -> AMP + Octadecenoyl-CoA (n-C18:1CoA) + Diphosphate | cytosol | - | bin_19_unicycler__20_9 | -